Biosynthesis of cofactors - Pseudoalteromonas sp. MT33b (part 2 of 2)
KEGG pathway psmb01240
Organism: Pseudoalteromonas sp. MT33b (Prokaryotes > Bacteria > other Gammaproteobacteria > Pseudoalteromonas)
The steps and any description are KEGG's general ones. This genome's genes are matched to them by orthology.
Only part of this genome's gene assignments is listed here.

Coenzyme A biosynthesis, pantothenate => CoA (module M00120, complete in this genome)
4. Pantetheine 4'-phosphate => Dephospho-CoA. ATP + Pantetheine 4'-phosphate <=> Diphosphate + Dephospho-CoA (R03035, EC 2.7.7.3). Catalysed by pantetheine-phosphate adenylyltransferase: coaD (H3302_03020).
5. Dephospho-CoA => CoA. ATP + Dephospho-CoA <=> ADP + CoA (R00130, EC 2.7.1.24). Catalysed by dephospho-CoA kinase: coaE (H3302_13190).

Biotin biosynthesis, pimeloyl-ACP/CoA => biotin (module M00123, complete in this genome)
1. Pimeloyl-[acyl-carrier protein] => 8-Amino-7-oxononanoate. Pimeloyl-[acyl-carrier protein] + L-Alanine <=> 8-Amino-7-oxononanoate + Acyl-carrier protein + CO2 (R10124, EC 2.3.1.47). Catalysed by 8-amino-7-oxononanoate synthase: H3302_08200.
2. New starting compound: Pimeloyl-CoA => 8-Amino-7-oxononanoate. Pimeloyl-CoA + L-Alanine <=> 8-Amino-7-oxononanoate + CoA + CO2 (R03210, EC 2.3.1.47). Catalysed by 8-amino-7-oxononanoate synthase: H3302_08200.
3. 8-Amino-7-oxononanoate => 7,8-Diaminononanoate. S-Adenosyl-L-methionine + 8-Amino-7-oxononanoate <=> S-Adenosyl-4-methylthio-2-oxobutanoate + 7,8-Diaminononanoate (R03231, EC 2.6.1.62). Catalysed by adenosylmethionine---8-amino-7-oxononanoate aminotransferase: bioA (H3302_08210).
4. 7,8-Diaminononanoate => Dethiobiotin. ATP + 7,8-Diaminononanoate + CO2 <=> ADP + Orthophosphate + Dethiobiotin (R03182, EC 6.3.3.3). Catalysed by dethiobiotin synthetase: bioD (H3302_08190).
5. Dethiobiotin => Biotin. Dethiobiotin + Sulfur donor + 2 S-Adenosyl-L-methionine + 2 e- + 2 H+ <=> Biotin + 2 L-Methionine + 2 5'-Deoxyadenosine (R01078, EC 2.8.1.6). Catalysed by biotin synthase: bioB (H3302_08205).

Adenine ribonucleotide biosynthesis, IMP => ADP,ATP (module M00049, complete in this genome)
1. IMP => N6-(1,2-Dicarboxyethyl)-AMP. GTP + IMP + L-Aspartate <=> GDP + Orthophosphate + N6-(1,2-Dicarboxyethyl)-AMP (R01135, EC 6.3.4.4). Catalysed by adenylosuccinate synthase: H3302_14780.
2. N6-(1,2-Dicarboxyethyl)-AMP => AMP. N6-(1,2-Dicarboxyethyl)-AMP <=> Fumarate + AMP (R01083, EC 4.3.2.2). Catalysed by adenylosuccinate lyase: purB (H3302_07105).
3. AMP => ADP. ATP + AMP <=> 2 ADP (R00127, EC 2.7.4.3). Catalysed by adenylate kinase: adk (H3302_09675).
4. ADP => ATP. ATP + NDP <=> ADP + Nucleoside triphosphate (R00331, EC 2.7.4.6). Catalysed by nucleoside-diphosphate kinase: ndk.

Lipoic acid biosynthesis, plants and bacteria, octanoyl-ACP => dihydrolipoyl-E2/H (module M00881, complete in this genome)
1. Octanoyl-[acp] => [Lipoyl-carrier protein E2]-N6-octanoyl-L-lysine. Octanoyl-[acp] + Lipoyl-carrier protein E2 <=> [Lipoyl-carrier protein E2]-N6-octanoyl-L-lysine + Acyl-carrier protein (R12427, EC 2.3.1.181). Catalysed by lipoyl(octanoyl) transferase: lipB (H3302_10240).
2. [Lipoyl-carrier protein E2]-N6-octanoyl-L-lysine => Enzyme N6-(dihydrolipoyl)lysine. [Lipoyl-carrier protein E2]-N6-octanoyl-L-lysine + [Fe-S] cluster scaffold protein carrying a [4Fe-4S]2+ cluster + 2 S-Adenosyl-L-methionine + 2 Reduced [2Fe-2S] ferredoxin + 8 H+ <=> Enzyme N6-(dihydrolipoyl)lysine + [Fe-S] cluster scaffold protein + 2 Hydrogen sulfide + 4 Fe2+ + 2 L-Methionine + 2 5'-Deoxyadenosine + 2 Oxidized [2Fe-2S] ferredoxin (R12423, EC 2.8.1.8). Catalysed by lipoyl synthase: lipA (H3302_10245).
3. From the substrate of step 1: Octanoyl-[acp] => [Glycine cleavage system H]-N6-octanoyl-L-lysine. Octanoyl-[acp] + Glycine cleavage system H <=> [Glycine cleavage system H]-N6-octanoyl-L-lysine + Acyl-carrier protein (R12428, EC 2.3.1.181). Catalysed by lipoyl(octanoyl) transferase: lipB.
4. [Glycine cleavage system H]-N6-octanoyl-L-lysine => Dihydrolipoylprotein. [Glycine cleavage system H]-N6-octanoyl-L-lysine + [Fe-S] cluster scaffold protein carrying a [4Fe-4S]2+ cluster + 2 S-Adenosyl-L-methionine + 2 Reduced [2Fe-2S] ferredoxin + 8 H+ <=> Dihydrolipoylprotein + [Fe-S] cluster scaffold protein + 2 Hydrogen sulfide + 4 Fe2+ + 2 L-Methionine + 2 5'-Deoxyadenosine + 2 Oxidized [2Fe-2S] ferredoxin (R12424, EC 2.8.1.8). Catalysed by lipoyl synthase: lipA.

Glutathione biosynthesis, glutamate => glutathione (module M00118, complete in this genome)
1. L-Glutamate => gamma-L-Glutamyl-L-cysteine. ATP + L-Glutamate + L-Cysteine <=> ADP + Orthophosphate + gamma-L-Glutamyl-L-cysteine (R00894, EC 6.3.2.2). Catalysed by glutamate---cysteine ligase: H3302_10625.
2. gamma-L-Glutamyl-L-cysteine => Glutathione. ATP + gamma-L-Glutamyl-L-cysteine + Glycine <=> ADP + Orthophosphate + Glutathione (R00497, EC 6.3.2.3). Catalysed by glutathione synthase: gshB (H3302_12590).

Pimeloyl-ACP biosynthesis, BioC-BioH pathway, malonyl-ACP => pimeloyl-ACP (module M00572, partly present)
1. Malonyl-[acyl-carrier protein] => Malonyl-[acp] methyl ester. S-Adenosyl-L-methionine + Malonyl-[acyl-carrier protein] <=> S-Adenosyl-L-homocysteine + Malonyl-[acp] methyl ester (R09543, EC 2.1.1.197). Catalysed by malonyl-CoA O-methyltransferase: H3302_08195.
2. Malonyl-[acp] methyl ester => 3-Ketoglutaryl-[acp] methyl ester. Malonyl-[acp] methyl ester + Malonyl-[acyl-carrier protein] <=> 3-Ketoglutaryl-[acp] methyl ester + CO2 + Acyl-carrier protein (R10115, EC 2.3.1.179, 2.3.1.41). Catalysed by 3-oxoacyl-[acyl-carrier-protein] synthase I: fabB (H3302_10290), H3302_18805; 3-oxoacyl-[acyl-carrier-protein] synthase II: fabF (H3302_08860), H3302_18820.
3. 3-Ketoglutaryl-[acp] methyl ester => 3-Hydroxyglutaryl-[acp] methyl ester. 3-Ketoglutaryl-[acp] methyl ester + NADPH + H+ <=> 3-Hydroxyglutaryl-[acp] methyl ester + NADP+ (R10116, EC 1.1.1.100). Catalysed by 3-oxoacyl-[acyl-carrier protein] reductase: H3302_07690, fabG (H3302_08870), fabG (H3302_18815).
4. 3-Hydroxyglutaryl-[acp] methyl ester => Enoylglutaryl-[acp] methyl ester. 3-Hydroxyglutaryl-[acp] methyl ester <=> Enoylglutaryl-[acp] methyl ester + H2O (R10117, EC 4.2.1.59). Catalysed by 3-hydroxyacyl-[acyl-carrier-protein] dehydratase: fabZ (H3302_05315).
5. Enoylglutaryl-[acp] methyl ester => Glutaryl-[acp] methyl ester. Reaction R10118.
6. Glutaryl-[acp] methyl ester => 3-Ketopimeloyl-[acp] methyl ester. Glutaryl-[acp] methyl ester + Malonyl-[acyl-carrier protein] <=> 3-Ketopimeloyl-[acp] methyl ester + CO2 + Acyl-carrier protein (R10119, EC 2.3.1.179, 2.3.1.41). Catalysed by 3-oxoacyl-[acyl-carrier-protein] synthase I: fabB, H3302_18805; 3-oxoacyl-[acyl-carrier-protein] synthase II: fabF, H3302_18820.
7. 3-Ketopimeloyl-[acp] methyl ester => 3-Hydroxypimeloyl-[acp] methyl ester. 3-Ketopimeloyl-[acp] methyl ester + NADPH + H+ <=> 3-Hydroxypimeloyl-[acp] methyl ester + NADP+ (R10120, EC 1.1.1.100). Catalysed by 3-oxoacyl-[acyl-carrier protein] reductase: H3302_07690, fabG.
8. 3-Hydroxypimeloyl-[acp] methyl ester => Enoylpimeloyl-[acp] methyl ester. 3-Hydroxypimeloyl-[acp] methyl ester <=> Enoylpimeloyl-[acp] methyl ester + H2O (R10121, EC 4.2.1.59). Catalysed by 3-hydroxyacyl-[acyl-carrier-protein] dehydratase: fabZ.
9. Enoylpimeloyl-[acp] methyl ester => Pimeloyl-[acyl-carrier protein] methyl ester. Reaction R10122.
10. Pimeloyl-[acyl-carrier protein] methyl ester => Pimeloyl-[acyl-carrier protein]. Pimeloyl-[acyl-carrier protein] methyl ester + H2O <=> Pimeloyl-[acyl-carrier protein] + Methanol (R09725, EC 3.1.1.85). Catalysed by pimeloyl-[acyl-carrier protein] methyl ester esterase: bioH (H3302_14980).

Thiamine biosynthesis, prokaryotes, AIR (+ DXP/glycine) => TMP/TPP (module M00895, partly present)
1. Sulfur-carrier protein => Adenylyl-[sulfur-carrier protein]. Reaction R07459.
2. Adenylyl-[sulfur-carrier protein] => Thiocarboxy-[sulfur-carrier protein]. [Enzyme]-S-sulfanylcysteine + Adenylyl-[sulfur-carrier protein] + Reduced acceptor <=> AMP + Thiocarboxy-[sulfur-carrier protein] + [Enzyme]-cysteine + Acceptor (R07461, EC 2.8.1.4). Catalysed by tRNA uracil 4-sulfurtransferase: thiI (H3302_03030).
3. New starting compound: Glycine => Iminoglycine. Glycine + Oxygen <=> Iminoglycine + Hydrogen peroxide (R07463, EC 1.4.3.19). Catalysed by glycine oxidase: H3302_01930.
4. 1-Deoxy-D-xylulose 5-phosphate + Iminoglycine + Thiocarboxy-[sulfur-carrier protein] => 2-[(2R,5Z)-2-Carboxy-4-methylthiazol-5(2H)-ylidene]ethyl phosphate. 1-Deoxy-D-xylulose 5-phosphate + Iminoglycine + Thiocarboxy-[sulfur-carrier protein] <=> 2-[(2R,5Z)-2-Carboxy-4-methylthiazol-5(2H)-ylidene]ethyl phosphate + Sulfur-carrier protein + 2 H2O (R10247, EC 2.8.1.10). Catalysed by thiazole synthase: H3302_01940.
5. 2-[(2R,5Z)-2-Carboxy-4-methylthiazol-5(2H)-ylidene]ethyl phosphate => 2-(2-Carboxy-4-methylthiazol-5-yl)ethyl phosphate. Reaction R09977.
6. New starting compound: Aminoimidazole ribotide => 4-Amino-2-methyl-5-(phosphooxymethyl)pyrimidine. Aminoimidazole ribotide + S-Adenosyl-L-methionine <=> 4-Amino-2-methyl-5-(phosphooxymethyl)pyrimidine + 5'-Deoxyadenosine + L-Methionine + Formate + CO (R03472, EC 4.1.99.17). Catalysed by phosphomethylpyrimidine synthase: thiC (H3302_01925).
7. 4-Amino-2-methyl-5-(phosphooxymethyl)pyrimidine => 4-Amino-5-hydroxymethyl-2-methylpyrimidine diphosphate. ATP + 4-Amino-2-methyl-5-(phosphooxymethyl)pyrimidine <=> ADP + 4-Amino-5-hydroxymethyl-2-methylpyrimidine diphosphate (R04509, EC 2.7.4.7). Catalysed by hydroxymethylpyrimidine kinase / phosphomethylpyrimidine kinase / thiamine-phosphate diphosphorylase: thiE (H3302_01945).
8. 4-Amino-5-hydroxymethyl-2-methylpyrimidine diphosphate + 2-(2-Carboxy-4-methylthiazol-5-yl)ethyl phosphate => Thiamin monophosphate. 4-Amino-5-hydroxymethyl-2-methylpyrimidine diphosphate + 2-(2-Carboxy-4-methylthiazol-5-yl)ethyl phosphate <=> Thiamin monophosphate + Diphosphate + CO2 (R10712, EC 2.5.1.3). Catalysed by hydroxymethylpyrimidine kinase / phosphomethylpyrimidine kinase / thiamine-phosphate diphosphorylase: thiE.
9. Thiamin monophosphate => Thiamin diphosphate. ATP + Thiamin monophosphate <=> ADP + Thiamin diphosphate (R00617, EC 2.7.4.16). Catalysed by thiamine-monophosphate kinase: thiL (H3302_12165).

De novo pyrimidine biosynthesis, glutamine (+ PRPP) => UMP (module M00051, partly present)
1. L-Glutamine => Carbamoyl phosphate. 2 ATP + L-Glutamine + HCO3- + H2O <=> 2 ADP + Orthophosphate + L-Glutamate + Carbamoyl phosphate (R00575, EC 6.3.5.5). Catalysed by carbamoyl-phosphate synthase large subunit: carB (H3302_09515); carbamoyl-phosphate synthase small subunit: carA (H3302_09520).
2. Carbamoyl phosphate => N-Carbamoyl-L-aspartate. Carbamoyl phosphate + L-Aspartate <=> Orthophosphate + N-Carbamoyl-L-aspartate (R01397, EC 2.1.3.2). Catalysed by aspartate carbamoyltransferase catalytic subunit: H3302_11935.
3. N-Carbamoyl-L-aspartate => (S)-Dihydroorotate. (S)-Dihydroorotate + H2O <=> N-Carbamoyl-L-aspartate (R01993, EC 3.5.2.3). Catalysed by dihydroorotase: pyrC (H3302_09775).
4. (S)-Dihydroorotate => Orotate. (S)-Dihydroorotate + Quinone <=> Orotate + Hydroquinone (R01868, EC 1.3.5.2). Catalysed by dihydroorotate dehydrogenase: pyrD (H3302_07230).
5. Orotate + 5-Phospho-alpha-D-ribose 1-diphosphate => Orotidine 5'-phosphate. Orotidine 5'-phosphate + Diphosphate <=> Orotate + 5-Phospho-alpha-D-ribose 1-diphosphate (R01870, EC 2.4.2.10). Catalysed by orotate phosphoribosyltransferase: pyrE (H3302_13295).
6. Orotidine 5'-phosphate => UMP. Orotidine 5'-phosphate <=> UMP + CO2 (R00965, EC 4.1.1.23). Catalysed by orotidine-5'-phosphate decarboxylase: pyrF (H3302_07445).

Pantothenate biosynthesis, valine/L-aspartate => pantothenate (module M00119, partly present)
1. L-Valine <=> 3-Methyl-2-oxobutanoic acid. L-Valine + 2-Oxoglutarate <=> 3-Methyl-2-oxobutanoic acid + L-Glutamate (R01214, EC 2.6.1.42). Catalysed by branched-chain amino acid aminotransferase: H3302_09145.
2. 3-Methyl-2-oxobutanoic acid => 2-Dehydropantoate. 5,10-Methylenetetrahydrofolate + 3-Methyl-2-oxobutanoic acid + H2O <=> Tetrahydrofolate + 2-Dehydropantoate (R01226, EC 2.1.2.11). Catalysed by 3-methyl-2-oxobutanoate hydroxymethyltransferase: panB (H3302_03365).
3. 2-Dehydropantoate => (R)-Pantoate. (R)-Pantoate + NADP+ <=> 2-Dehydropantoate + NADPH + H+ (R02472, EC 1.1.1.169). Catalysed by 2-dehydropantoate 2-reductase: H3302_03035.
4. New starting compound: L-Aspartate => beta-Alanine. Reaction R00489.
5. (R)-Pantoate + beta-Alanine => Pantothenate. ATP + (R)-Pantoate + beta-Alanine <=> AMP + Diphosphate + Pantothenate (R02473, EC 6.3.2.1). Catalysed by pantoate--beta-alanine ligase: H3302_03360.

Molybdenum cofactor biosynthesis, GTP => molybdenum cofactor (module M00880, partly present)
1. GTP => (8S)-3',8-Cyclo-7,8-dihydroguanosine 5'-triphosphate. GTP + S-Adenosyl-L-methionine + Reduced acceptor <=> (8S)-3',8-Cyclo-7,8-dihydroguanosine 5'-triphosphate + 5'-Deoxyadenosine + L-Methionine + Acceptor (R09394, EC 4.1.99.22). Catalysed by GTP 3',8-cyclase: moaA (H3302_13490).
2. (8S)-3',8-Cyclo-7,8-dihydroguanosine 5'-triphosphate => Precursor Z. (8S)-3',8-Cyclo-7,8-dihydroguanosine 5'-triphosphate + H2O <=> Precursor Z + Diphosphate (R11372, EC 4.6.1.17). Catalysed by cyclic pyranopterin monophosphate synthase: moaC (H3302_13475).
3. Precursor Z => Molybdopterin. Precursor Z + 2 Thiocarboxy-[sulfur-carrier protein] <=> Molybdopterin + 2 Sulfur-carrier protein (R09395, EC 2.8.1.12). Catalysed by molybdopterin synthase catalytic subunit: H3302_13465.
4. Molybdopterin => Adenylated molybdopterin. ATP + Molybdopterin <=> Diphosphate + Adenylated molybdopterin (R09726, EC 2.7.7.75). Catalysed by molybdopterin adenylyltransferase: moaB (H3302_13480); molybdopterin adenylyltransferase: mog (H3302_13365).
5. Adenylated molybdopterin => Molybdoenzyme molybdenum cofactor. Reaction R09735.

C1-unit interconversion, prokaryotes (module M00140, partly present)
1. Tetrahydrofolate => 5,10-Methylenetetrahydrofolate. 5,10-Methylenetetrahydrofolate + Glycine + H2O <=> Tetrahydrofolate + L-Serine (R00945, EC 2.1.2.1). Catalysed by glycine hydroxymethyltransferase: H3302_12200.
2. 5,10-Methylenetetrahydrofolate <=> 5,10-Methenyltetrahydrofolate. 5,10-Methylenetetrahydrofolate + NADP+ <=> 5,10-Methenyltetrahydrofolate + NADPH (R01220, EC 1.5.1.5). Catalysed by methylenetetrahydrofolate dehydrogenase (NADP+) / methenyltetrahydrofolate cyclohydrolase: folD (H3302_05090).
3. 5,10-Methenyltetrahydrofolate <=> 10-Formyltetrahydrofolate. 5,10-Methenyltetrahydrofolate + H2O <=> 10-Formyltetrahydrofolate + H+ (R01655, EC 3.5.4.9). Catalysed by methylenetetrahydrofolate dehydrogenase (NADP+) / methenyltetrahydrofolate cyclohydrolase: folD.
4. 10-Formyltetrahydrofolate => Tetrahydrofolate. Reaction R00943.

Further reactions
* 1,4-Dihydroxy-2-naphthoyl-CoA => 1,4-Dihydroxy-2-naphthoate. 1,4-Dihydroxy-2-naphthoyl-CoA + H2O <=> 1,4-Dihydroxy-2-naphthoate + CoA (R07262, EC 3.1.2.28). Catalysed by 1,4-dihydroxy-2-naphthoyl-CoA hydrolase: H3302_15110.
* Demethylmenaquinol => Menaquinol. Demethylmenaquinol + S-Adenosyl-L-methionine <=> Menaquinol + S-Adenosyl-L-homocysteine (R09736, EC 2.1.1.163). Catalysed by demethylmenaquinone methyltransferase / 2-methoxy-6-polyprenyl-1,4-benzoquinol methylase: ubiE.
* Coproporphyrin III => Fe-coproporphyrin III. Fe-coproporphyrin III + 2 H+ <=> Coproporphyrin III + Fe2+ (R11329, EC 4.99.1.9). Catalysed by protoporphyrin/coproporphyrin ferrochelatase: H3302_17295.
* 3-Hydroxy-L-kynurenine => 3-Hydroxyanthranilate. 3-Hydroxy-L-kynurenine + H2O <=> 3-Hydroxyanthranilate + L-Alanine (R02668, EC 3.7.1.3). Catalysed by kynureninase: H3302_00295.
* D-Glucose 1-phosphate => UDP-glucose. UTP + D-Glucose 1-phosphate <=> Diphosphate + UDP-glucose (R00289, EC 2.7.7.9). Catalysed by UTP--glucose-1-phosphate uridylyltransferase: galU (H3302_04170), galU (H3302_14250).
* UDP-glucose => UDP-glucuronate. UDP-glucose + H2O + 2 NAD+ <=> UDP-glucuronate + 2 NADH + 2 H+ (R00286, EC 1.1.1.22). Catalysed by UDPglucose 6-dehydrogenase: H3302_14355.
* L-Gulonate => L-Gulono-1,4-lactone. L-Gulono-1,4-lactone + H2O <=> L-Gulonate (R02933, EC 3.1.1.17). Catalysed by gluconolactonase: H3302_17410.
* Thiamin monophosphate => Thiamine. Thiamin monophosphate + H2O <=> Thiamine + Orthophosphate (R02135, EC 3.1.3.1). Catalysed by alkaline phosphatase: H3302_01715, H3302_01720, H3302_19280.
* 8-Amino-7-(carboxyamino)nonanoate => Dethiobiotin. 8-Amino-7-(carboxyamino)nonanoate + ATP <=> Dethiobiotin + ADP + Orthophosphate (R12934, EC 6.3.3.3). Catalysed by dethiobiotin synthetase: bioD.
* Chorismate => 4-Amino-4-deoxychorismate. Chorismate + L-Glutamine <=> 4-Amino-4-deoxychorismate + L-Glutamate (R01716, EC 2.6.1.85). Catalysed by para-aminobenzoate synthetase component I: pabB (H3302_09850).
* 4-Amino-4-deoxychorismate => 4-Aminobenzoate. 4-Amino-4-deoxychorismate <=> 4-Aminobenzoate + Pyruvate (R05553, EC 4.1.3.38). Catalysed by 4-amino-4-deoxychorismate lyase: pabC (H3302_08855).
* Phylloquinone => Phylloquinol. Phylloquinone + NADH + H+ <=> Phylloquinol + NAD+ (R03816, EC 1.6.5.2). Catalysed by NAD(P)H dehydrogenase (quinone): H3302_09110; NAD(P)H dehydrogenase (quinone): wrbA (H3302_05560).
* Heme => Heme O. Heme + H2O + trans,trans-Farnesyl diphosphate <=> Heme O + Diphosphate (R07411, EC 2.5.1.141). Catalysed by heme o synthase: H3302_11785, H3302_15060.
* Heme O => Heme A. Heme O + H2O + 2 Acceptor <=> Heme A + 2 Reduced acceptor (R07412, EC 1.17.99.9). Catalysed by heme a synthase: H3302_15065.
* GTP => 7,8-Dihydroneopterin 3'-triphosphate. GTP + H2O <=> 7,8-Dihydroneopterin 3'-triphosphate + Formate (R00424, EC 3.5.4.16). Catalysed by GTP cyclohydrolase IA: folE.
* 4-Methyl-5-(2-phosphooxyethyl)thiazole + 4-Amino-5-hydroxymethyl-2-methylpyrimidine diphosphate => Thiamin monophosphate. 4-Amino-5-hydroxymethyl-2-methylpyrimidine diphosphate + 4-Methyl-5-(2-phosphooxyethyl)thiazole <=> Diphosphate + Thiamin monophosphate (R03223, EC 2.5.1.3). Catalysed by hydroxymethylpyrimidine kinase / phosphomethylpyrimidine kinase / thiamine-phosphate diphosphorylase: thiE.
* Menaquinone => Menaquinol. Menaquinone + H+ + NADH <=> Menaquinol + NAD+ (R02964, EC 1.6.5.2). Catalysed by NAD(P)H dehydrogenase (quinone): H3302_09110; NAD(P)H dehydrogenase (quinone): wrbA.
* NAD+ => NADP+. ATP + NAD+ <=> ADP + NADP+ (R00104, EC 2.7.1.23). Catalysed by NAD+ kinase: nadK (H3302_09565).
* Dihydrofolate <=> Folate. Dihydrofolate + NAD+ <=> Folate + NADH + H+ (R02235, EC 1.5.1.3). Catalysed by dihydrofolate reductase: folA.
* Folate => Tetrahydrofolate. Tetrahydrofolate + 2 NAD+ <=> Folate + 2 NADH + 2 H+ (R00937, EC 1.5.1.3). Catalysed by dihydrofolate reductase: folA.
* Tetrahydrofolate <=> THF-L-glutamate. ATP + Tetrahydrofolate + L-Glutamate <=> ADP + Orthophosphate + THF-L-glutamate (R00942, EC 6.3.2.17). Catalysed by dihydrofolate synthase / folylpolyglutamate synthase: folC.
* Folate => Tetrahydrofolate. Tetrahydrofolate + 2 NADP+ <=> Folate + 2 NADPH + 2 H+ (R00940, EC 1.5.1.3). Catalysed by dihydrofolate reductase: folA.
* Dihydrofolate <=> Folate. Dihydrofolate + NADP+ <=> Folate + NADPH + H+ (R02236, EC 1.5.1.3). Catalysed by dihydrofolate reductase: folA.
* 4-Amino-5-hydroxymethyl-2-methylpyrimidine => 4-Amino-2-methyl-5-(phosphooxymethyl)pyrimidine. ATP + 4-Amino-5-hydroxymethyl-2-methylpyrimidine <=> ADP + 4-Amino-2-methyl-5-(phosphooxymethyl)pyrimidine (R03471, EC 2.7.1.49). Catalysed by hydroxymethylpyrimidine kinase / phosphomethylpyrimidine kinase / thiamine-phosphate diphosphorylase: thiE.
* Enzyme N6-(dihydrolipoyl)lysine <=> Enzyme N6-(lipoyl)lysine. Enzyme N6-(dihydrolipoyl)lysine + NAD+ <=> Enzyme N6-(lipoyl)lysine + NADH + H+ (R07618, EC 1.8.1.4). Catalysed by dihydrolipoyl dehydrogenase: lpdA (H3302_13135).
* L-Methionine => S-Adenosyl-L-methionine. Orthophosphate + Diphosphate + S-Adenosyl-L-methionine <=> ATP + L-Methionine + H2O (R00177, EC 2.5.1.6). Catalysed by S-adenosylmethionine synthetase: H3302_03140.
* Cob(I)alamin => Cobamide coenzyme. ATP + Cob(I)alamin <=> Triphosphate + Cobamide coenzyme (R01492, EC 2.5.1.17). Catalysed by cob(I)alamin adenosyltransferase: cobO.
* 3-(4-Hydroxyphenyl)pyruvate => Homogentisate. 3-(4-Hydroxyphenyl)pyruvate + Oxygen <=> Homogentisate + CO2 (R02521, EC 1.13.11.27). Catalysed by 4-hydroxyphenylpyruvate dioxygenase: hppD (H3302_10880).
* L-Cysteine => [Enzyme]-S-sulfanylcysteine. [Enzyme]-cysteine + L-Cysteine <=> [Enzyme]-S-sulfanylcysteine + L-Alanine (R07460, EC 2.8.1.7). Catalysed by cysteine desulfurase: H3302_05585, H3302_14485.
* 7,8-Dihydrobiopterin => Tetrahydrobiopterin. Tetrahydrobiopterin + NADP+ <=> 7,8-Dihydrobiopterin + NADPH + H+ (R11765, EC 1.5.1.3). Catalysed by dihydrofolate reductase: folA.
* THF-polyglutamate <=> THF-polyglutamate. ATP + THF-polyglutamate(n) + L-Glutamate <=> ADP + Orthophosphate + THF-polyglutamate(n+1) (R04241, EC 6.3.2.17). Catalysed by dihydrofolate synthase / folylpolyglutamate synthase: folC.

Other genes on the map
* H3302_13420: 2-(all-trans-polyprenyl)phenol 6-hydroxylase (prephenate) accessory factor UbiT [K24843]

Modules complete in this genome
* Riboflavin biosynthesis, plants and bacteria, GTP => riboflavin/FMN/FAD (M00125)
* Tetrahydrofolate biosynthesis, GTP => THF (M00126)
* Adenine ribonucleotide biosynthesis, IMP => ADP,ATP (M00049)
* Pyrimidine ribonucleotide biosynthesis, UMP => UDP/UTP,CDP/CTP (M00052)
* NAD biosynthesis, aspartate => quinolinate => NAD (M00115)
* Ubiquinone biosynthesis, prokaryotes, chorismate (+ polyprenyl-PP) => ubiquinol (M00117)
* Glutathione biosynthesis, glutamate => glutathione (M00118)
* Coenzyme A biosynthesis, pantothenate => CoA (M00120)
* Heme biosynthesis, plants and bacteria, glutamate => heme (M00121)
* Cobalamin biosynthesis, cobyrinate a,c-diamide => cobalamin (M00122)
* Biotin biosynthesis, pimeloyl-ACP/CoA => biotin (M00123)
* Pyridoxal phosphate biosynthesis, erythrose-4P => pyridoxal-P (M00124)
* Siroheme biosynthesis, glutamyl-tRNA => siroheme (M00846)
* Lipoic acid biosynthesis, plants and bacteria, octanoyl-ACP => dihydrolipoyl-E2/H (M00881)
* Ubiquinone biosynthesis, O2-independent, prokaryotes, chorismate (+ polyprenyl-PP) => ubiquinol (M00989)
